Path2Models BMID000000140426: Butanoate metabolism
Organism: Bartonella quintana (strain Toulouse)
3 reactions and 9 genes.
The model assigns no subsystems; reactions are grouped by the KEGG pathway of their KEGG reaction, so a group may be only a fragment of its pathway. Arrows are two-way because the pipeline did not curate directions.

1. Succinate:ubiquinone oxidoreductase, EC 1.3.5.1
   succinate(2-) + Ubiquinone <-> Ubiquinol + fumarate(2-)  (intracellular)
   Genes: BQ12690 or BQ12700 or BQ12710 or BQ12720

2. Acetyl-CoA:formate C-acetyltransferase, EC 1.97.1.4, 2.3.1.54
   CoA + pyruvate <-> acetyl-CoA(4-) + formate  (intracellular)
   Genes: BQ04910 or BQ04920 or BQ04930 or BQ04940 or BQ13400

3. pyruvate:ferredoxin 2-oxidoreductase (CoA-acetylating), EC 1.2.7.-, 1.2.7.1
   H(+) + CO(2) + reduced ferredoxin + acetyl-CoA(4-) <-> CoA + oxidized ferredoxin + pyruvate  (intracellular)
   Genes: BQ04910 or BQ04920 or BQ04930 or BQ04940 or BQ13400